Path2Models BMID000000140398: Glucosinolate biosynthesis
Organism: Spirochaeta thermophila (strain ATCC 49972 / DSM 6192 / RI 19.B1)
3 reactions and 3 genes.
The model assigns no subsystems; reactions are grouped by the KEGG pathway of their KEGG reaction, so a group may be only a fragment of its pathway. Arrows are two-way because the pipeline did not curate directions.

1. L-Valine:2-oxoglutarate aminotransferase, EC 2.6.1.42, 2.6.1.6
   3-methyl-2-oxobutanoate + L-glutamate <=> L-valine zwitterion + 2-oxoglutarate  (intracellular)
   Genes: STHERM_c01780 or STHERM_c14400 or MetaCyc_GI3Y_178_MONOMER

2. L-Isoleucine:2-oxoglutarate aminotransferase, EC 2.6.1.42, 2.6.1.67
   2-oxoglutarate + L-isoleucine zwitterion <=> (S)-3-methyl-2-oxovalerate + L-glutamate  (intracellular)
   Genes: STHERM_c01780 or MetaCyc_GI3Y_178_MONOMER

3. L-Leucine:2-oxoglutarate aminotransferase, EC 2.6.1.42, 2.6.1.6, 2.6.1.67
   4-methyl-2-oxopentanoate + L-glutamate <=> L-leucine zwitterion + 2-oxoglutarate  (intracellular)
   Genes: STHERM_c01780 or MetaCyc_GI3Y_178_MONOMER

Genes: STHERM_c01780, STHERM_c14400, MetaCyc_GI3Y_178_MONOMER